Transport, Inner Membrane in Escherichia coli (genome 562.15210) (part 2 of 3)
Subsystem of BiGGr 562_15210, a genome-scale metabolic model of Escherichia coli (genome 562.15210). It holds 365 reactions and 265 genes.

- L-tryptophan zwitterion [cytosol] -> L-tryptophan zwitterion [periplasm]. L-tryptophan transport out (periplasm), encoded by BDFIMMFB_02376.
- ATP(4-) [cytosol] + H2O [cytosol] + taurine [periplasm] -> ADP(3-) [cytosol] + hydron [cytosol] + phosphate [cytosol] + taurine [cytosol]. taurine transport via ABC system (periplasm) (EC 3.6.3.36), encoded by BDFIMMFB_03557 and BDFIMMFB_03555 and BDFIMMFB_03556.
- H2O [cytosol] + NMN(-) [periplasm] -> hydron [cytosol] + nicotinamide [cytosol] + D-ribofuranose 5-phosphate(2-) [cytosol]. NMN transport via NMN glycohydrolase (periplasm) (EC 3.2.2.14), no gene assigned.
- ATP(4-) [cytosol] + H2O [cytosol] + thiamine(1+) [periplasm] -> ADP(3-) [cytosol] + hydron [cytosol] + phosphate [cytosol] + thiamine(1+) [cytosol]. thiamine transport via ABC system (periplasm), encoded by BDFIMMFB_03892 and BDFIMMFB_03890 and BDFIMMFB_03891.
- phosphonatoenolpyruvate [cytosol] + alpha,alpha-trehalose [periplasm] -> pyruvate [cytosol] + alpha,alpha-trehalose 6-phosphate(2-) [cytosol]. trehalose transport via PEP:Pyr PTS (periplasm) (EC 2.7.1.69), encoded by BDFIMMFB_01356 and BDFIMMFB_04120 and BDFIMMFB_01357 and BDFIMMFB_01358.
- ATP(4-) [cytosol] + H2O [cytosol] + D-xylopyranose [periplasm] -> ADP(3-) [cytosol] + hydron [cytosol] + phosphate [cytosol] + D-xylopyranose [cytosol]. D-xylose transport via ABC system (periplasm), encoded by BDFIMMFB_04879 and BDFIMMFB_04881 and BDFIMMFB_04880.
- ATP(4-) [cytosol] + cob(I)alamin(1-) [periplasm] + H2O [cytosol] -> ADP(3-) [cytosol] + cob(I)alamin(1-) [cytosol] + hydron [cytosol] + phosphate [cytosol]. Cob(1)alamin transport via ABC system (periplasm) (EC 3.6.3.33), encoded by BDFIMMFB_02191 and BDFIMMFB_03794 and BDFIMMFB_02189.
- N-acetyl-D-glucosamine [periplasm] + phosphonatoenolpyruvate [cytosol] -> N-acetyl-D-glucosamine 6-phosphate(2-) [cytosol] + pyruvate [cytosol]. N-Acetyl-D-glucosamine transport via PEP:Pyr PTS  (periplasm), encoded by (BDFIMMFB_01357 and BDFIMMFB_01356 and BDFIMMFB_01358 and BDFIMMFB_02869) or (BDFIMMFB_01358 and BDFIMMFB_01357 and BDFIMMFB_03270).
- N-acetyl-D-mannosamine [periplasm] + phosphonatoenolpyruvate [cytosol] -> N-acetyl-D-mannopyranosamine 6-phosphate(2-) [cytosol] + pyruvate [cytosol]. N-acetyl-D-mannosamine transport via PTS  (periplasm), encoded by BDFIMMFB_01358 and BDFIMMFB_02090 and BDFIMMFB_01357 and BDFIMMFB_02091 and BDFIMMFB_02089.
- meso-2,6-diaminopimelic acid dizwitterion [periplasm] + ATP(4-) [cytosol] + H2O [cytosol] -> meso-2,6-diaminopimelic acid dizwitterion [cytosol] + ADP(3-) [cytosol] + hydron [cytosol] + phosphate [cytosol]. M-diaminopimelic acid ABC transport (periplasm), no gene assigned.
- acetate [periplasm] + sodium(1+) [periplasm] -> acetate [cytosol] + sodium(1+) [cytosol]. Na+/Acetate symport (periplasm), encoded by BDFIMMFB_04313.
- dihydroxyacetone [periplasm] <-> dihydroxyacetone [cytosol]. Dihydroxyacetone transport via facilitated diffusion (periplasm), no gene assigned.
- aldehydo-D-allose [periplasm] + ATP(4-) [cytosol] + H2O [cytosol] -> ADP(3-) [cytosol] + aldehydo-D-allose [cytosol] + hydron [cytosol] + phosphate [cytosol]. D-allose transport via ABC system (periplasm), encoded by BDFIMMFB_04286 and BDFIMMFB_04285 and BDFIMMFB_04287.
- L-ascorbic acid [periplasm] + phosphonatoenolpyruvate [cytosol] -> L-ascorbate-6-phosphate [cytosol] + pyruvate [cytosol]. L-ascorbate transport via PEP:Pyr PTS (periplasm), encoded by BDFIMMFB_04168 and BDFIMMFB_04170 and BDFIMMFB_01358 and BDFIMMFB_01357 and BDFIMMFB_04169.
- L-aspartate(1-) [periplasm] + ATP(4-) [cytosol] + H2O [cytosol] -> ADP(3-) [cytosol] + L-aspartate(1-) [cytosol] + hydron [cytosol] + phosphate [cytosol]. L-aspartate transport via ABC system (periplasm) (EC 3.6.3.21), encoded by BDFIMMFB_03292 and BDFIMMFB_03294 and BDFIMMFB_03291 and BDFIMMFB_03293.
- hypoxanthine [periplasm] <-> hypoxanthine [cytosol]. Hypoxanthine transport (periplasm), encoded by BDFIMMFB_04318 or BDFIMMFB_00942.
- nicotinate [periplasm] -> nicotinate [cytosol]. Nicotinic acid uptake (periplasm), no gene assigned.
- (R)-carnitine [periplasm] + 4-(trimethylammonio)butanoate [cytosol] -> (R)-carnitine [cytosol] + 4-(trimethylammonio)butanoate [periplasm]. Carnitine/butyrobetaine antiporter (periplasm), encoded by BDFIMMFB_03923.
- beta-D-fructofuranose [periplasm] + phosphonatoenolpyruvate [cytosol] -> beta-D-fructofuranose 1-phosphate(2-) [cytosol] + pyruvate [cytosol]. D-fructose transport via PEP:Pyr PTS (periplasm), encoded by BDFIMMFB_01358 and BDFIMMFB_01596 and BDFIMMFB_01594 and BDFIMMFB_01357.
- phosphonatoenolpyruvate [cytosol] + D-glucitol [periplasm] -> pyruvate [cytosol] + D-glucitol 6-phosphate(2-) [cytosol]. D-sorbitol transport via PEP:Pyr PTS (periplasm), encoded by BDFIMMFB_01357 and BDFIMMFB_01131 and BDFIMMFB_01132 and BDFIMMFB_01133 and BDFIMMFB_01358.
- ATP(4-) [cytosol] + butane-1-sulfonate [periplasm] + H2O [cytosol] -> ADP(3-) [cytosol] + butane-1-sulfonate [cytosol] + hydron [cytosol] + phosphate [cytosol]. butanesulfonate transport via ABC system (periplasm), encoded by (BDFIMMFB_03013 and BDFIMMFB_03014 and BDFIMMFB_03011) or (BDFIMMFB_03556 and BDFIMMFB_03557 and BDFIMMFB_03555).
- ATP(4-) [cytosol] + ethanesulfonate [periplasm] + H2O [cytosol] -> ADP(3-) [cytosol] + ethanesulfonate [cytosol] + hydron [cytosol] + phosphate [cytosol]. ethanesulfonate transport via ABC system (periplasm), encoded by BDFIMMFB_03013 and BDFIMMFB_03014 and BDFIMMFB_03011.
- ATP(4-) [cytosol] + H2O [cytosol] + sulfonatoacetate [periplasm] -> ADP(3-) [cytosol] + hydron [cytosol] + phosphate [cytosol] + sulfonatoacetate [cytosol]. sulfoacetate transport via ABC system (periplasm), encoded by BDFIMMFB_03013 and BDFIMMFB_03014 and BDFIMMFB_03011.
- ATP(4-) [cytosol] + H2O [cytosol] + ferroheme b(2-) [cytosol] -> ADP(3-) [cytosol] + hydron [cytosol] + ferroheme b(2-) [periplasm] + phosphate [cytosol]. protoheme transport via ABC system (periplasm) (EC 3.6.3.41), encoded by BDFIMMFB_01564 and BDFIMMFB_01563 and BDFIMMFB_01565 and BDFIMMFB_01562 and BDFIMMFB_01561.
- ATP(4-) [cytosol] + H2O [cytosol] + L-methionine (S)-S-oxide [periplasm] -> ADP(3-) [cytosol] + hydron [cytosol] + L-methionine (S)-S-oxide [cytosol] + phosphate [cytosol]. L-methionine S-oxide transport via ABC system (periplasm), no gene assigned.
- ATP(4-) [cytosol] + H2O [cytosol] + isethionate [periplasm] -> ADP(3-) [cytosol] + hydron [cytosol] + isethionate [cytosol] + phosphate [cytosol]. isethionate transport via ABC system (periplasm), encoded by (BDFIMMFB_03557 and BDFIMMFB_03556 and BDFIMMFB_03555) or (BDFIMMFB_03014 and BDFIMMFB_03013 and BDFIMMFB_03011).
- myo-inositol [periplasm] + sodium(1+) [periplasm] -> myo-inositol [cytosol] + sodium(1+) [cytosol]. Na+/myo-inositol symporter (periplasm), encoded by BDFIMMFB_04735.
- ATP(4-) [cytosol] + H2O [cytosol] + L-methionine (R)-S-oxide [periplasm] -> ADP(3-) [cytosol] + hydron [cytosol] + L-methionine (R)-S-oxide [cytosol] + phosphate [cytosol]. L-methionine R-oxide transport via ABC system (periplasm), no gene assigned.
- ATP(4-) [cytosol] + H2O [cytosol] + methanesulfonate [periplasm] -> ADP(3-) [cytosol] + hydron [cytosol] + methanesulfonate [cytosol] + phosphate [cytosol]. methanesulfonate transport via ABC system (periplasm), encoded by BDFIMMFB_03014 and BDFIMMFB_03011 and BDFIMMFB_03013.
- ATP(4-) [cytosol] + H2O [cytosol] + maltose [periplasm] -> ADP(3-) [cytosol] + hydron [cytosol] + maltose [cytosol] + phosphate [cytosol]. maltose transport via ABC system (periplasm) (EC 3.6.3.19), encoded by BDFIMMFB_04362 and BDFIMMFB_04360 and BDFIMMFB_04363 and BDFIMMFB_04361.
- Maltohexaose [periplasm] + ATP(4-) [cytosol] + H2O [cytosol] -> Maltohexaose [cytosol] + ADP(3-) [cytosol] + hydron [cytosol] + phosphate [cytosol]. Maltohexaose transport via ABC system (periplasm), encoded by BDFIMMFB_04361 and BDFIMMFB_04363 and BDFIMMFB_04362 and BDFIMMFB_04360.
- Maltopentaose [periplasm] + ATP(4-) [cytosol] + H2O [cytosol] -> Maltopentaose [cytosol] + ADP(3-) [cytosol] + hydron [cytosol] + phosphate [cytosol]. Maltopentaose transport via ABC system (periplasm), encoded by BDFIMMFB_04360 and BDFIMMFB_04363 and BDFIMMFB_04362 and BDFIMMFB_04361.
- Maltotriose [periplasm] + ATP(4-) [cytosol] + H2O [cytosol] -> Maltotriose [cytosol] + ADP(3-) [cytosol] + hydron [cytosol] + phosphate [cytosol]. Maltotriose transport via ABC system (periplasm), encoded by BDFIMMFB_04361 and BDFIMMFB_04360 and BDFIMMFB_04362 and BDFIMMFB_04363.
- Maltotetraose [periplasm] + ATP(4-) [cytosol] + H2O [cytosol] -> Maltotetraose [cytosol] + ADP(3-) [cytosol] + hydron [cytosol] + phosphate [cytosol]. Maltotetraose transport via ABC system (periplasm), encoded by BDFIMMFB_04362 and BDFIMMFB_04363 and BDFIMMFB_04361 and BDFIMMFB_04360.
- alpha-D-mannose 6-phosphate(2-) [periplasm] + 2 phosphate [cytosol] -> alpha-D-mannose 6-phosphate(2-) [cytosol] + 2 phosphate [periplasm]. Mannose-6-phosphate transport via phosphate antiport (periplasm), encoded by BDFIMMFB_04748.
- Coprogen [periplasm] + ATP(4-) [cytosol] + H2O [cytosol] -> Coprogen [cytosol] + ADP(3-) [cytosol] + hydron [cytosol] + phosphate [cytosol]. Coprogen transport via ABC system (periplasm), encoded by BDFIMMFB_03801 and BDFIMMFB_03799 and BDFIMMFB_03800.
- 2-(alpha-D-mannosyl)-D-glycerate [periplasm] + phosphonatoenolpyruvate [cytosol] -> 2-O-(6-phospho-alpha-D-mannosyl)-D-glycerate [cytosol] + pyruvate [cytosol]. 2-O-alpha-mannosyl-D-glycerate transport via PEP:Pyr PTS (periplasm), encoded by BDFIMMFB_01358 and BDFIMMFB_03214 and BDFIMMFB_01357.
- ATP(4-) [cytosol] + cobinamide [periplasm] + H2O [cytosol] -> ADP(3-) [cytosol] + cobinamide [cytosol] + hydron [cytosol] + phosphate [cytosol]. Cobinamide transport via ABC system (uptake, periplasm) (EC 3.6.3.33), encoded by BDFIMMFB_02189 and BDFIMMFB_03794 and BDFIMMFB_02191.
- D-mannitol [periplasm] + phosphonatoenolpyruvate [cytosol] -> D-mannitol 1-phosphate(2-) [cytosol] + pyruvate [cytosol]. mannitol transport via PEP:Pyr PTS (periplasm), encoded by (BDFIMMFB_01358 and BDFIMMFB_04851 and BDFIMMFB_01357) or (BDFIMMFB_01358 and BDFIMMFB_00891 and BDFIMMFB_00892 and BDFIMMFB_01357) or (BDFIMMFB_01358 and BDFIMMFB_01131 and BDFIMMFB_01133 and BDFIMMFB_01132 and BDFIMMFB_01357).
- NMN(-) [periplasm] -> NMN(-) [cytosol]. NMN permease (periplasm), encoded by BDFIMMFB_03192.
- sodium(1+) [periplasm] + (R)-pantothenate [periplasm] -> sodium(1+) [cytosol] + (R)-pantothenate [cytosol]. Pantothenate sodium symporter (periplasm), encoded by BDFIMMFB_05196.
- D-Methionine [periplasm] + ATP(4-) [cytosol] + H2O [cytosol] -> D-Methionine [cytosol] + ADP(3-) [cytosol] + hydron [cytosol] + phosphate [cytosol]. D-methionine transport via ABC system (periplasm), encoded by BDFIMMFB_03754 and BDFIMMFB_03753 and BDFIMMFB_03755.
- ATP(4-) [cytosol] + H2O [cytosol] + L-proline [periplasm] -> ADP(3-) [cytosol] + hydron [cytosol] + phosphate [cytosol] + L-proline [cytosol]. L-proline transport via ABC system (periplasm), encoded by BDFIMMFB_01160 and BDFIMMFB_01159 and BDFIMMFB_01158.
- sodium(1+) [periplasm] + L-proline [periplasm] -> sodium(1+) [cytosol] + L-proline [cytosol]. Na+/Proline-L symporter (periplasm), encoded by BDFIMMFB_02947.
- ATP(4-) [cytosol] + H2O [cytosol] + 1,4-butanediammonium [periplasm] -> ADP(3-) [cytosol] + hydron [cytosol] + phosphate [cytosol] + 1,4-butanediammonium [cytosol]. putrescine transport via ABC system (periplasm) (EC 3.6.3.31), encoded by (BDFIMMFB_03090 and BDFIMMFB_03089 and BDFIMMFB_03087 and BDFIMMFB_03088) or (BDFIMMFB_02400 and BDFIMMFB_02397 and BDFIMMFB_02399 and BDFIMMFB_02396) or (BDFIMMFB_02845 and BDFIMMFB_02844 and BDFIMMFB_02846 and BDFIMMFB_02847).
- cobamamide [periplasm] + ATP(4-) [cytosol] + H2O [cytosol] -> cobamamide [cytosol] + ADP(3-) [cytosol] + hydron [cytosol] + phosphate [cytosol]. Adenosylcobalamin transport via ABC system (periplasm), encoded by BDFIMMFB_02191 and BDFIMMFB_03794 and BDFIMMFB_02189.
- ATP(4-) [cytosol] + (R)-carnitine [periplasm] + H2O [cytosol] -> ADP(3-) [cytosol] + (R)-carnitine [cytosol] + hydron [cytosol] + phosphate [cytosol]. L-carnitine transport via ABC system (periplasm), encoded by BDFIMMFB_01158 and BDFIMMFB_01160 and BDFIMMFB_01159.
- ATP(4-) [cytosol] + (E)-4-(trimethylammonio)but-2-enoate [periplasm] + H2O [cytosol] -> ADP(3-) [cytosol] + (E)-4-(trimethylammonio)but-2-enoate [cytosol] + hydron [cytosol] + phosphate [cytosol]. crotonobetaine transport via ABC system (periplasm), encoded by BDFIMMFB_01159 and BDFIMMFB_01160 and BDFIMMFB_01158.
- ATP(4-) [cytosol] + H2O [cytosol] + D-ribofuranose [periplasm] -> ADP(3-) [cytosol] + hydron [cytosol] + phosphate [cytosol] + D-ribofuranose [cytosol]. D-ribose transport via ABC system (periplasm) (EC 3.6.3.17), encoded by (BDFIMMFB_04130 and BDFIMMFB_04132 and BDFIMMFB_04131 and BDFIMMFB_04129) or (BDFIMMFB_04669 and BDFIMMFB_04668 and BDFIMMFB_04670 and BDFIMMFB_04671) or (BDFIMMFB_04285 and BDFIMMFB_04287 and BDFIMMFB_04286).
- sn-glycerol 3-phosphate(2-) [periplasm] + phosphate [cytosol] -> sn-glycerol 3-phosphate(2-) [cytosol] + phosphate [periplasm]. Glycerol-3-phosphate : phosphate antiporter (periplasm), encoded by BDFIMMFB_01523.
- glycolate [periplasm] + sodium(1+) [periplasm] -> glycolate [cytosol] + sodium(1+) [cytosol]. glycolate transport via sodium symport (periplasm), encoded by BDFIMMFB_04313.
- glycerol [cytosol] <-> glycerol [periplasm]. glycerol transport via channel (periplasm), encoded by BDFIMMFB_04478.
- H2O [periplasm] <-> H2O [cytosol]. H2O transport via diffusion (periplasm), encoded by BDFIMMFB_03069.
- ATP(4-) [cytosol] + L-glutamine [periplasm] + H2O [cytosol] -> ADP(3-) [cytosol] + L-glutamine [cytosol] + hydron [cytosol] + phosphate [cytosol]. L-glutamine transport via ABC system (periplasm) (EC 3.6.3.21), encoded by BDFIMMFB_03132 and BDFIMMFB_03134 and BDFIMMFB_03133.
- ATP(4-) [cytosol] + L-glutamate(1-) [periplasm] + H2O [cytosol] -> ADP(3-) [cytosol] + L-glutamate(1-) [cytosol] + hydron [cytosol] + phosphate [cytosol]. L-glutamate transport via ABC system (periplasm) (EC 3.6.3.21), encoded by BDFIMMFB_03293 and BDFIMMFB_03291 and BDFIMMFB_03292 and BDFIMMFB_03294.
- ATP(4-) [cytosol] + H2O [cytosol] + L-histidine zwitterion [periplasm] -> ADP(3-) [cytosol] + hydron [cytosol] + L-histidine zwitterion [cytosol] + phosphate [cytosol]. L-histidine transport via ABC system (periplasm) (EC 3.6.3.21), encoded by BDFIMMFB_01458 and BDFIMMFB_01459 and BDFIMMFB_01457 and BDFIMMFB_01456.
- L-glutamate(1-) [periplasm] + sodium(1+) [periplasm] -> L-glutamate(1-) [cytosol] + sodium(1+) [cytosol]. Na+/glutamate symport (periplasm), encoded by BDFIMMFB_04773.
- D-glyceraldehyde [periplasm] <-> D-glyceraldehyde [cytosol]. Glyceraldehyde facilitated diffusion (periplasm), encoded by BDFIMMFB_04478.
- 1,4-alpha-D-glucan [periplasm] + ATP(4-) [cytosol] + H2O [cytosol] -> 1,4-alpha-D-glucan [cytosol] + ADP(3-) [cytosol] + hydron [cytosol] + phosphate [cytosol]. 1,4-alpha-D-glucan transport via ABC system (periplasm), encoded by BDFIMMFB_04363 and BDFIMMFB_04361 and BDFIMMFB_04360 and BDFIMMFB_04362.
- D-glucopyranose [periplasm] + phosphonatoenolpyruvate [cytosol] -> D-glucopyranose 6-phosphate(2-) [cytosol] + pyruvate [cytosol]. D-glucose transport via PEP:Pyr PTS (periplasm), encoded by (BDFIMMFB_02279 and BDFIMMFB_01358 and BDFIMMFB_01356 and BDFIMMFB_01357) or (BDFIMMFB_02869 and BDFIMMFB_01357 and BDFIMMFB_01358 and BDFIMMFB_01356) or (BDFIMMFB_02089 and BDFIMMFB_01358 and BDFIMMFB_02090 and BDFIMMFB_02091 and BDFIMMFB_01357).
- carbamimidic acid [periplasm] <-> carbamimidic acid [cytosol]. Urea transport via facilitate diffusion (periplasm), encoded by BDFIMMFB_04478.
- ATP(4-) [cytosol] + sn-glycerol 3-phosphate(2-) [periplasm] + H2O [cytosol] -> ADP(3-) [cytosol] + sn-glycerol 3-phosphate(2-) [cytosol] + hydron [cytosol] + phosphate [cytosol]. sn-Glycerol 3-phosphate transport via ABC system (periplasm) (EC 3.6.3.20), encoded by BDFIMMFB_05010 and BDFIMMFB_05011 and BDFIMMFB_05009 and BDFIMMFB_05012.
- N-Acetylmuramate [periplasm] + phosphonatoenolpyruvate [cytosol] -> N-acetyl-beta-muramate 6-phosphate [cytosol] + pyruvate [cytosol]. N-acetylmuramate transport via PEP:Pyr PTS (periplasm), encoded by BDFIMMFB_01356 and BDFIMMFB_01357 and BDFIMMFB_01358 and BDFIMMFB_01346.
- ATP(4-) [cytosol] + alpha-D-galactose [periplasm] + H2O [cytosol] -> ADP(3-) [cytosol] + alpha-D-galactose [cytosol] + hydron [cytosol] + phosphate [cytosol]. D-galactose transport via ABC system (periplasm) (EC 3.6.3.17), encoded by (BDFIMMFB_01614 and BDFIMMFB_01613 and BDFIMMFB_01612) or (BDFIMMFB_04132 and BDFIMMFB_04130 and BDFIMMFB_04131 and BDFIMMFB_04129).
- Aerobactin [periplasm] + ATP(4-) [cytosol] + H2O [cytosol] -> Aerobactin [cytosol] + ADP(3-) [cytosol] + hydron [cytosol] + phosphate [cytosol]. Aerobactin transport via ABC system (periplasm), encoded by BDFIMMFB_03801 and BDFIMMFB_03799 and BDFIMMFB_03800.
- cellobiose [extracellular space] + phosphonatoenolpyruvate [cytosol] -> 6-phosphonato-beta-D-glucosyl-(1->4)-D-glucose(2-) [cytosol] + pyruvate [cytosol]. cellobiose transport via PEP:Pyr PTS, encoded by BDFIMMFB_01357 and (BDFIMMFB_02164 and BDFIMMFB_02165 and BDFIMMFB_02166) and BDFIMMFB_01358.
- D-mannopyranose [periplasm] + phosphonatoenolpyruvate [cytosol] -> alpha-D-mannose 6-phosphate(2-) [cytosol] + pyruvate [cytosol]. D-mannose transport via PEP:Pyr PTS (periplasm), encoded by BDFIMMFB_02089 and BDFIMMFB_02090 and BDFIMMFB_02091 and BDFIMMFB_01357 and BDFIMMFB_01358.
- maltose [periplasm] + phosphonatoenolpyruvate [cytosol] -> alpha-maltose 6'-phosphate(2-) [cytosol] + pyruvate [cytosol]. maltose transport via PEP:Pyr PTS (periplasm), encoded by BDFIMMFB_02279 and BDFIMMFB_01356 and BDFIMMFB_01358 and BDFIMMFB_01357.
- ATP(4-) [cytosol] + D-cysteine zwitterion [periplasm] + H2O [cytosol] -> ADP(3-) [cytosol] + D-cysteine zwitterion [cytosol] + hydron [cytosol] + phosphate [cytosol]. D-cysteine uptake via ABC system (periplasm), no gene assigned.
- ATP(4-) [cytosol] + D-glucopyranose [periplasm] + H2O [cytosol] -> ADP(3-) [cytosol] + D-glucopyranose [cytosol] + hydron [cytosol] + phosphate [cytosol]. D-glucose transport via ABC system (periplasm) (EC 3.6.3.17), encoded by BDFIMMFB_01613 and BDFIMMFB_01614 and BDFIMMFB_01612.
- O-acetyl-L-serine [cytosol] -> O-acetyl-L-serine [periplasm]. O-Acetyl-L-serine export via facilitated transport, encoded by BDFIMMFB_01219 or BDFIMMFB_02332.
- 2-Acyl-sn-glycero-3-phosphoethanolamine (n-C12:0) [periplasm] -> 2-Acyl-sn-glycero-3-phosphoethanolamine (n-C12:0) [cytosol]. 2-Acyl-sn-glycero-3-phosphoethanolamine (n-C12:0) transporter via facilitated diffusion (periplasm), encoded by BDFIMMFB_00973.
- ATP(4-) [cytosol] + sn-glycero-3-phosphoglycerol(1-) [periplasm] + H2O [cytosol] -> ADP(3-) [cytosol] + sn-glycero-3-phosphoglycerol(1-) [cytosol] + hydron [cytosol] + phosphate [cytosol]. sn-glycerol-3-phosphoglycerol transport via ABC system (periplasm), encoded by BDFIMMFB_05012 and BDFIMMFB_05011 and BDFIMMFB_05009 and BDFIMMFB_05010.
- ATP(4-) [cytosol] + 1-(sn-glycero-3-O-phosphonato)-1D-myo-inositol [periplasm] + H2O [cytosol] -> ADP(3-) [cytosol] + 1-(sn-glycero-3-O-phosphonato)-1D-myo-inositol [cytosol] + hydron [cytosol] + phosphate [cytosol]. sn-glycerol-3-phosphoethanolamine transport via ABC system (periplasm), encoded by BDFIMMFB_05012 and BDFIMMFB_05011 and BDFIMMFB_05009 and BDFIMMFB_05010.
- ATP(4-) [cytosol] + sn-glycero-3-phosphoserine(1-) [periplasm] + H2O [cytosol] -> ADP(3-) [cytosol] + sn-glycero-3-phosphoserine(1-) [cytosol] + hydron [cytosol] + phosphate [cytosol]. sn-glycerol-3-phosphoserine transport via ABC system (periplasm), encoded by BDFIMMFB_05012 and BDFIMMFB_05011 and BDFIMMFB_05009 and BDFIMMFB_05010.
- 2-dodecanoyl-sn-glycerol 3-phosphate [periplasm] -> 2-dodecanoyl-sn-glycerol 3-phosphate [cytosol]. 2-Acyl-sn-glycero-3-phosphatidate (n-C12:0) transporter via facilitated diffusion (periplasm), encoded by BDFIMMFB_00973.
- 2-Acyl-sn-glycero-3-phosphoglycerol (n-C18:0) [periplasm] -> 2-Acyl-sn-glycero-3-phosphoglycerol (n-C18:0) [cytosol]. 2-Acyl-sn-glycero-3-phosphoglycerol (n-C18:0) transporter via facilitated diffusion (periplasm), encoded by BDFIMMFB_00973.
- 2-Acyl-sn-glycero-3-phosphoglycerol (n-C14:1) [periplasm] -> 2-Acyl-sn-glycero-3-phosphoglycerol (n-C14:1) [cytosol]. 2-Acyl-sn-glycero-3-phosphoglycerol (n-C14:1) transporter via facilitated diffusion (periplasm), encoded by BDFIMMFB_00973.
- 2-Acyl-sn-glycero-3-phosphoglycerol (n-C16:1) [periplasm] -> 2-Acyl-sn-glycero-3-phosphoglycerol (n-C16:1) [cytosol]. 2-Acyl-sn-glycero-3-phosphoglycerol (n-C16:1) transporter via facilitated diffusion (periplasm), encoded by BDFIMMFB_00973.
- 2-Acyl-sn-glycero-3-phosphoglycerol (n-C18:1) [periplasm] -> 2-Acyl-sn-glycero-3-phosphoglycerol (n-C18:1) [cytosol]. 2-Acyl-sn-glycero-3-phosphoglycerol (n-C18:1) transporter via facilitated diffusion (periplasm), encoded by BDFIMMFB_00973.
- Phosphatidylglycerol (dihexadec-9-enoyl, n-C16:1) [cytosol] + ATP(4-) [cytosol] + H2O [cytosol] -> Phosphatidylglycerol (dihexadec-9-enoyl, n-C16:1) [periplasm] + ADP(3-) [cytosol] + hydron [cytosol] + phosphate [cytosol]. Phosphatidylglycerol transport via ABC system (n-C16:1, periplasm), encoded by BDFIMMFB_03033.
- Phosphatidylglycerophosphate (didodecanoyl, n-C12:0) [cytosol] + ATP(4-) [cytosol] + H2O [cytosol] -> Phosphatidylglycerophosphate (didodecanoyl, n-C12:0) [periplasm] + ADP(3-) [cytosol] + hydron [cytosol] + phosphate [cytosol]. Phosphatidylglycerophosphate transport via ABC system (n-C12:0, periplasm), encoded by BDFIMMFB_03033.
- Phosphatidylglycerophosphate (dihexadec-9-enoyl, n-C16:1) [cytosol] + ATP(4-) [cytosol] + H2O [cytosol] -> Phosphatidylglycerophosphate (dihexadec-9-enoyl, n-C16:1) [periplasm] + ADP(3-) [cytosol] + hydron [cytosol] + phosphate [cytosol]. Phosphatidylglycerophosphate transport via ABC system (n-C16:1, periplasm), encoded by BDFIMMFB_03033.
- Phosphatidylglycerophosphate (dioctadec-11-enoyl, n-C18:1) [cytosol] + ATP(4-) [cytosol] + H2O [cytosol] -> Phosphatidylglycerophosphate (dioctadec-11-enoyl, n-C18:1) [periplasm] + ADP(3-) [cytosol] + hydron [cytosol] + phosphate [cytosol]. Phosphatidylglycerophosphate transport via ABC system (n-C18:1, periplasm), encoded by BDFIMMFB_03033.
- 1,2-didodecanoyl-sn-glycerol 3-phosphate [cytosol] + ATP(4-) [cytosol] + H2O [cytosol] -> 1,2-didodecanoyl-sn-glycerol 3-phosphate [periplasm] + ADP(3-) [cytosol] + hydron [cytosol] + phosphate [cytosol]. Phosphatidate transport via ABC system (n-C12:0, periplasm), encoded by BDFIMMFB_03033.
- ATP(4-) [cytosol] + H2O [cytosol] + 1,2-dihexadecanoyl-sn-glycerol-3-phosphate(2-) [cytosol] -> ADP(3-) [cytosol] + hydron [cytosol] + 1,2-dihexadecanoyl-sn-glycerol-3-phosphate(2-) [periplasm] + phosphate [cytosol]. phosphatidate transport via ABC system (n-C16:0, periplasm), encoded by BDFIMMFB_03033.
- D-alanyl-D-alanine zwitterion [periplasm] + ATP(4-) [cytosol] + H2O [cytosol] -> ADP(3-) [cytosol] + D-alanyl-D-alanine zwitterion [cytosol] + hydron [cytosol] + phosphate [cytosol]. D-alanyl-D-alanine (DalaDala) transport via ABC system (periplasm), encoded by BDFIMMFB_04903 and BDFIMMFB_04905 and BDFIMMFB_04904 and BDFIMMFB_04907 and BDFIMMFB_04906.
- ATP(4-) [cytosol] + glycerophosphatidylethanolamine [periplasm] + H2O [cytosol] -> ADP(3-) [cytosol] + glycerophosphatidylethanolamine [cytosol] + hydron [cytosol] + phosphate [cytosol]. sn-glycerol-3-phosphoethanolamine transport via ABC system (periplasm), encoded by BDFIMMFB_05012 and BDFIMMFB_05011 and BDFIMMFB_05009 and BDFIMMFB_05010.
- ATP(4-) [cytosol] + choline alfoscerate [periplasm] + H2O [cytosol] -> ADP(3-) [cytosol] + choline alfoscerate [cytosol] + hydron [cytosol] + phosphate [cytosol]. sn-glycerol-3-phosphocholine transport via ABC system (periplasm), encoded by BDFIMMFB_05012 and BDFIMMFB_05011 and BDFIMMFB_05009 and BDFIMMFB_05010.
- 1,2-dioctadec-11-enoyl-sn-glycerol 3-phosphate [cytosol] + ATP(4-) [cytosol] + H2O [cytosol] -> 1,2-dioctadec-11-enoyl-sn-glycerol 3-phosphate [periplasm] + ADP(3-) [cytosol] + hydron [cytosol] + phosphate [cytosol]. Phosphatidate transport via ABC system (n-C18:1, periplasm), encoded by BDFIMMFB_03033.
- 1,2-di-(7Z-tetradecenoyl)-sn-glycerol [periplasm] -> 1,2-di-(7Z-tetradecenoyl)-sn-glycerol [cytosol]. 1,2 diacylglycerol transport via flipping (periplasm to cytoplasm, n-C14:1), no gene assigned.
- ATP(4-) [cytosol] + H2O [cytosol] + L-prolinylglycine zwitterion [periplasm] -> ADP(3-) [cytosol] + hydron [cytosol] + phosphate [cytosol] + L-prolinylglycine zwitterion [cytosol]. L-Prolinylglycine (Pro-Gly) transport via ABC system (periplasm), encoded by BDFIMMFB_04903 and BDFIMMFB_04905 and BDFIMMFB_04907 and BDFIMMFB_04906 and BDFIMMFB_04904.
- 2-Acyl-sn-glycero-3-phosphoglycerol (n-C14:0) [periplasm] -> 2-Acyl-sn-glycero-3-phosphoglycerol (n-C14:0) [cytosol]. 2-Acyl-sn-glycero-3-phosphoglycerol (n-C14:0) transporter via facilitated diffusion (periplasm), encoded by BDFIMMFB_00973.
- 2-Acyl-sn-glycero-3-phosphoglycerol (n-C16:0) [periplasm] -> 2-Acyl-sn-glycero-3-phosphoglycerol (n-C16:0) [cytosol]. 2-Acyl-sn-glycero-3-phosphoglycerol (n-C16:0) transporter via facilitated diffusion (periplasm), encoded by BDFIMMFB_00973.
- Phosphatidylglycerol (dihexadecanoyl, n-C16:0) [cytosol] + ATP(4-) [cytosol] + H2O [cytosol] -> Phosphatidylglycerol (dihexadecanoyl, n-C16:0) [periplasm] + ADP(3-) [cytosol] + hydron [cytosol] + phosphate [cytosol]. Phosphatidylglycerol transport via ABC system (n-C16:0, periplasm), encoded by BDFIMMFB_03033.
- beta-D-fructofuranose [periplasm] + phosphonatoenolpyruvate [cytosol] -> beta-D-fructofuranose 6-phosphate(2-) [cytosol] + pyruvate [cytosol]. Fructose transport via PEP:Pyr PTS (f6p generating) (periplasm), encoded by BDFIMMFB_02090 and BDFIMMFB_02091 and BDFIMMFB_01357 and BDFIMMFB_02089 and BDFIMMFB_01358.
- Phosphatidylglycerophosphate (ditetradecanoyl, n-C14:0) [cytosol] + ATP(4-) [cytosol] + H2O [cytosol] -> Phosphatidylglycerophosphate (ditetradecanoyl, n-C14:0) [periplasm] + ADP(3-) [cytosol] + hydron [cytosol] + phosphate [cytosol]. Phosphatidylglycerophosphate transport via ABC system (n-C14:0, periplasm), encoded by BDFIMMFB_03033.
- D-glucopyranose 6-phosphate(2-) [periplasm] + 2 phosphate [cytosol] -> D-glucopyranose 6-phosphate(2-) [cytosol] + 2 phosphate [periplasm]. Glucose-6-phosphate transport via phosphate antiport (periplasm), encoded by BDFIMMFB_04748.
- (S)-propane-1,2-diol [periplasm] <-> (S)-propane-1,2-diol [cytosol]. (S)-Propane-1,2-diol facilitated transport (periplasm), no gene assigned.
- 2-ammonio-2-deoxy-D-glucopyranose [periplasm] + phosphonatoenolpyruvate [cytosol] -> alpha-D-glucosamine 6-phosphate(1-) [cytosol] + pyruvate [cytosol]. D-glucosamine transport via PEP:Pyr PTS (periplasm), encoded by BDFIMMFB_01358 and BDFIMMFB_01357 and BDFIMMFB_02089 and BDFIMMFB_02091 and BDFIMMFB_02090.
- (R)-propane-1,2-diol [periplasm] <-> (R)-propane-1,2-diol [cytosol]. (R)-Propane-1,2-diol facilitated transport (periplasm), no gene assigned.
- ATP(4-) [cytosol] + H2O [cytosol] + (KDO)2-lipid IVA(6-) [cytosol] -> ADP(3-) [cytosol] + hydron [cytosol] + (KDO)2-lipid IVA(6-) [periplasm] + phosphate [cytosol]. KDO(2)-lipid IV A transport via ABC system (periplasm), encoded by BDFIMMFB_03033.